blankName (bioengtaltech/eciYali5-GEM): Pyruvate metabolism
Organism: Yarrowia lipolytica CLIB122
20 reactions and 15 genes.

1. hydroxyacylglutathione hydrolase
   H2O [mitochondrion] + (R)-S-lactoylglutathione [mitochondrion] + 0.0132479 prot_Q6CA02 [cytoplasm] → (R)-lactate [mitochondrion] + H+_p+1 [mitochondrion] + glutathione [mitochondrion]
   Genes: YALI0D06974g

2. (R)-lactate:ferricytochrome-c 2-oxidoreductase
   2 ferricytochrome c [mitochondrion] + (R)-lactate [mitochondrion] + 0.279788 prot_Q6C773 [cytoplasm] + 0.0536421 prot_Q6C9Q0 [cytoplasm] → 2 ferrocytochrome c [mitochondrion] + pyruvate [mitochondrion]
   Genes: YALI0E03212g and YALI0D09273g

3. malic enzyme (NAD)
   NAD [mitochondrion] + (S)-malate [mitochondrion] + 0.143144 prot_Q6C5F0 [cytoplasm] → pyruvate [mitochondrion] + NADH [mitochondrion] + CO2 [mitochondrion]
   Genes: YALI0E18634g

4. acetyl-CoA C-acetyltransferase
   2 acetyl-CoA + 0.907568 prot_Q6CFB6 → acetoacetyl-CoA + CoA  (cytoplasm)
   Genes: YALI0B08536g

5. acetyl-CoA C-acetyltransferase (reversible)
   acetoacetyl-CoA + CoA + 2.24761e-06 prot_Q6CFB6 → 2 acetyl-CoA  (cytoplasm)
   Genes: YALI0B08536g

6. acetyl-CoA C-acetyltransferase
   2 acetyl-CoA [mitochondrion] + 4.09805 prot_Q6L8K7 [cytoplasm] → acetoacetyl-CoA [mitochondrion] + CoA [mitochondrion]
   Genes: YALI0E11099g

7. acetyl-CoA C-acetyltransferase (reversible)
   acetoacetyl-CoA [mitochondrion] + CoA [mitochondrion] + 2.29761e-06 prot_Q6L8K7 [cytoplasm] → 2 acetyl-CoA [mitochondrion]
   Genes: YALI0E11099g

8. acetyl-CoA hydrolase
   H2O [mitochondrion] + acetyl-CoA [mitochondrion] + 2.22111 prot_Q6C3Z9 [cytoplasm] → acetate [mitochondrion] + H+_p+1 [mitochondrion] + CoA [mitochondrion]
   Genes: YALI0E30965g

9. (R)-lactate:ferricytochrome-c 2-oxidoreductase
   (R)-lactate [cytoplasm] + 2 ferricytochrome c [mitochondrion] + 0.279788 prot_Q6C773 [cytoplasm] + 0.0536421 prot_Q6C9Q0 [cytoplasm] → 2 ferrocytochrome c [mitochondrion] + pyruvate [cytoplasm]
   Genes: YALI0D09273g and YALI0E03212g

10. pyruvate decarboxylase
   pyruvate + H+_p+1 + 0.0841787 prot_Q6C9L5 → acetaldehyde + CO2  (cytoplasm)
   Genes: YALI0D10131g

11. (R)-lactate:ferricytochrome-c 2-oxidoreductase
   (R)-lactate [cytoplasm] + 2 ferricytochrome c [mitochondrion] + 3.59864 prot_Q6CCU5 [cytoplasm] → 2 ferrocytochrome c [mitochondrion] + pyruvate [cytoplasm]
   Genes: YALI0C06446g

12. (S)-lactate:ferricytochrome-c 2-oxidoreductase
   2 ferricytochrome c [mitochondrion] + (S)-lactate [cytoplasm] + 0.279788 prot_Q6C773 [cytoplasm] + 0.0536421 prot_Q6C9Q0 [cytoplasm] → 2 ferrocytochrome c [mitochondrion] + pyruvate [cytoplasm]
   Genes: YALI0E03212g and YALI0D09273g

13. hydroxyacylglutathione hydrolase
   H2O + (R)-S-lactoylglutathione + 0.0132479 prot_Q6CA02 → (R)-lactate + H+_p+1 + glutathione  (cytoplasm)
   Genes: YALI0D06974g

14. L-lactaldehyde:NADP+ 1-oxidoreductase
   H+_p+1 + methylglyoxal + NADPH + 0.247413 prot_Q6C9X2 → NADP(+) + (S)-lactaldehyde  (cytoplasm)
   Genes: YALI0D07634g

15. lactaldehyde dehydrogenase
   NAD + H2O + (S)-lactaldehyde + 0.780944 prot_standard → (S)-lactate + 2 H+_p+1 + NADH  (cytoplasm)

16. L-lactaldehyde:NADP+ 1-oxidoreductase
   H+_p+1 + methylglyoxal + NADPH + 1.19149 prot_Q6C9Z8 → NADP(+) + (S)-lactaldehyde  (cytoplasm)
   Genes: YALI0D07062g

17. L-lactaldehyde:NADP+ 1-oxidoreductase
   H+_p+1 + methylglyoxal + NADPH + 1.75037 prot_Q6C9C1 → NADP(+) + (S)-lactaldehyde  (cytoplasm)
   Genes: YALI0D12386g

18. L-lactaldehyde:NADP+ 1-oxidoreductase
   H+_p+1 + methylglyoxal + NADPH + 2.87352 prot_Q6C2C1 → NADP(+) + (S)-lactaldehyde  (cytoplasm)
   Genes: YALI0F09097g

19. L-lactaldehyde:NADP+ 1-oxidoreductase
   H+_p+1 + methylglyoxal + NADPH + 2.81941 prot_Q6C0G5 → NADP(+) + (S)-lactaldehyde  (cytoplasm)
   Genes: YALI0F24937g

20. lactoylglutathione lyase
   methylglyoxal + glutathione + 0.00565888 prot_Q6C4S7 → (R)-S-lactoylglutathione  (cytoplasm)
   Genes: YALI0E24057g